One subsystem of MD3 (SystemsBioinformatics/pub-data), a genome-scale metabolic model of Lactiplantibacillus plantarum WCFS1: 36 reactions and 16 genes.

- CTP + H2O → CDP + H+ + Phosphate in the cytosol. Nucleoside-triphosphatase (CTP) (EC 3.6.1.15, 3.6.1.5), encoded by lp_1620 [lp_1620_b4161]. KEGG R00569; MetaNetX MNXR102045.
- CDP + Reduced thioredoxin → DCDP + H2O + Oxidized thioredoxin in the cytosol. Ribonucleoside-diphosphate reductase (CDP) (EC 1.17.4.1), encoded by lp_2270 [lp_2270_b3781]. KEGG R02024; MetaNetX MNXR104064.
- H2O + ITP → H+ + IDP + Phosphate in the cytosol. Nucleoside-triphosphatase (ITP) (EC 3.6.1.-, 3.6.1.5), encoded by lp_1620 [lp_1620_b4161]. KEGG R00719; MetaNetX MNXR100892.
- H2O + UMP → Phosphate + Uridine in the cytosol. 5'-nucleotidase (UMP) (EC 3.1.3.5), encoded by lp_2235 [lp_2235_b0675]. KEGG R00963; MetaNetX MNXR102032.
- AMP + H2O → Adenosine + Phosphate in the cytosol. 5'-nucleotidase (AMP) (EC 3.1.3.5), encoded by lp_2235 [lp_2235_b0675]. KEGG R00183; MetaNetX MNXR102037.
- DITP(4-) + H2O → DIMP C10H12N4O7P + H+ + Diphosphate in the cytosol. Nucleoside triphosphate pyrophosphorylase (ditp) (EC 3.6.1.-, 3.6.1.66), encoded by lp_2267 [lp_2267_b2954]. KEGG R03531; MetaNetX MNXR102050.
- 2 Flavodoxin reduced + GTP + 2 H+ → DGTP + 2 Flavodoxin semi oxidized + H2O in the cytosol. Ribonucleoside-triphosphate reductase (GTP) (flavodoxin), no gene assigned. MetaNetX MNXR104075.
- 2',3'-Cyclic UMP + H2O → 3 UMP + H+ in the periplasm. 2',3'-cyclic-nucleotide phosphodiesterase (UMP) (periplasm) (EC 3.1.4.16), encoded by lp_3400 [lp_3400_b4213]. KEGG R03538; MetaNetX MNXR94723.
- 3 UMP + H2O → Phosphate + Uridine in the periplasm. 3'-nucleotidase (UMP) (periplasm) (EC 3.1.3.6), encoded by lp_3400 [lp_3400_b4213]. KEGG R01877; MetaNetX MNXR94932.
- 3-Dehydro-L-gulonate + ATP → 3-keto-L-gulonate-6-phosphate + ADP + H+ in the cytosol. 3-keto-L-gulonate kinase (EC 2.7.1.53), no gene assigned. KEGG R07127; MetaNetX MNXR94909.
- ADP + Reduced thioredoxin → DADP + H2O + Oxidized thioredoxin in the cytosol. Ribonucleoside-diphosphate reductase (ADP) (EC 1.17.4.1), encoded by lp_2270 [lp_2270_b3781]. KEGG R02017; MetaNetX MNXR104060.
- H2O + Xanthosine → D-Ribose + Xanthine in the cytosol. Xanthosine hydrolase (EC 3.2.2.1), encoded by lp_0363 [lp_0363_b0030]. KEGG R02143; MetaNetX MNXR105245.
- 2 Flavodoxin reduced + 2 H+ + UTP → DUTP + 2 Flavodoxin semi oxidized + H2O in the cytosol. Ribonucleoside-triphosphate reductase (UTP) (flavodoxin), encoded by lp_2931 [lp_2931_b4237]. MetaNetX MNXR104081.
- 2',3'-Cyclic CMP + H2O → 3 CMP + H+ in the periplasm. 2',3'-cyclic-nucleotide phosphodiesterase (CMP) (periplasm) (EC 3.1.4.16), encoded by lp_3400 [lp_3400_b4213]. KEGG R03929; MetaNetX MNXR94724.
- 3 CMP + H2O → Cytidine + Phosphate in the periplasm. 3'-nucleotidase (CMP) (periplasm) (EC 3.1.3.6), encoded by lp_3400 [lp_3400_b4213]. KEGG R02370; MetaNetX MNXR94934.
- H2O + XTP → H+ + Diphosphate + Xanthosine 5'-phosphate in the cytosol. Nucleoside triphosphate pyrophosphorylase (xtp) (EC 3.6.1.-, 3.6.1.66), encoded by lp_2267 [lp_2267_b2954]. KEGG R02720; MetaNetX MNXR102051.
- GDP + H2O → GMP + H+ + Phosphate in the cytosol. Nucleoside diphosphatase  GDP (EC 3.6.1.42, 3.6.1.5, 3.6.1.6), encoded by lp_0864 [lp_0864_b1134]. KEGG R00328; MetaNetX MNXR101928.
- GMP + H2O → Guanosine + Phosphate in the cytosol. 5'-nucleotidase (GMP) (EC 3.1.3.5), encoded by lp_2235 [lp_2235_b0675]. KEGG R01227; MetaNetX MNXR100381.
- CTP + Flavodoxin (reduced) - obsolete → DCTP + Flavodoxin (oxidized) - obsolete + H2O in the cytosol. Ribonucleoside-triphosphate reductase (CTP) (flavodoxin), encoded by lp_1477 [lp_1477_KPN_00707]. MetaNetX MNXR104077.
- Flavodoxin (reduced) - obsolete + UTP → DUTP + Flavodoxin (oxidized) - obsolete + H2O in the cytosol. Ribonucleoside-triphosphate reductase (UTP) (flavodoxin), encoded by lp_1477 [lp_1477_KPN_00707]. MetaNetX MNXR104080.
- CMP + H2O → Cytidine + Phosphate in the cytosol. 5'-nucleotidase (CMP) (EC 3.1.3.5, 3.1.3.91), encoded by lp_2235 [lp_2235_b0675]. KEGG R00511; MetaNetX MNXR102034.
- H2O + ITP → H+ + IMP + Diphosphate in the cytosol. Nucleoside triphosphate pyrophosphorylase (itp) (EC 3.6.1.-, 3.6.1.8, 3.6.1.9), encoded by lp_2267 [lp_2267_b2954]. KEGG R00720; MetaNetX MNXR102056.
- Reduced thioredoxin + UDP → DUDP + H2O + Oxidized thioredoxin in the cytosol. Ribonucleoside-diphosphate reductase (UDP) (EC 1.17.4.1), encoded by lp_2270 [lp_2270_b3781]. KEGG R02018; MetaNetX MNXR104066.
- H2O + Inosine → Hypoxanthine + D-Ribose in the cytosol. Inosine hydrolase (EC 3.2.2.1, 3.2.2.2, 3.2.2.8), encoded by lp_0363 [lp_0363_b0030]. KEGG R01770; MetaNetX MNXR100844.
- GTP + H2O → GDP + H+ + Phosphate in the cytosol. Nucleoside-triphosphatase (GTP) (EC 3.6.1.15, 3.6.1.5, 3.6.5.1, 3.6.5.2, 3.6.5.3, 3.6.5.4, 3.6.5.5, 3.6.5.6), encoded by lp_0896 [lp_0896_b4173] or lp_1620 [lp_1620_b4161] or lp_2146 [lp_2146_b3590]. KEGG R00335; MetaNetX MNXR102043.
- 2 GTP → Cyclic diguanosine monophosphate + 2 Diphosphate in the cytosol. Diguanylate cyclase, encoded by lp_2929 [lp_2929_b1025] or lp_3021 [lp_3021_b1535]. MetaNetX MNXR97353.
- ATP + 2 Flavodoxin reduced + 2 H+ → DATP + 2 Flavodoxin semi oxidized + H2O in the cytosol. Ribonucleoside-triphosphate reductase (ATP) (flavodoxin), no gene assigned. MetaNetX MNXR104072.
- 2',3'-Cyclic AMP + H2O → 3 AMP + H+ in the periplasm. 2',3'-cyclic-nucleotide phosphodiesterase (AMP) (periplasm) (EC 3.1.4.16), no gene assigned. KEGG R03537; MetaNetX MNXR94722.
- 3 AMP + H2O → Adenosine + Phosphate in the periplasm. 3'-nucleotidase (AMP) (periplasm) (EC 3.1.3.6), encoded by lp_3400 [lp_3400_b4213]. KEGG R01562; MetaNetX MNXR94935.
- 2',3'-Cyclic GMP + H2O → Guanosine 3 phosphate + H+ in the periplasm. 2',3'-cyclic-nucleotide phosphodiesterase (GMP) (periplasm) (EC 3.1.4.16), no gene assigned. KEGG R05135; MetaNetX MNXR94725.
- Guanosine 3 phosphate + H2O → Guanosine + Phosphate in the periplasm. 3'-nucleotidase (GMP) (periplasm) (EC 3.1.3.6), encoded by lp_3400 [lp_3400_b4213]. KEGG R02148; MetaNetX MNXR94936.
- GDP + Reduced thioredoxin → DGDP + H2O + Oxidized thioredoxin in the cytosol. Ribonucleoside-diphosphate reductase (GDP) (EC 1.17.4.1), encoded by lp_0692 [lp_0692_LLMG_RS07765] and lp_0693 [lp_0693_LLMG_RS07760]. KEGG R02019; MetaNetX MNXR104062.
- H+ + Malonate semialdehyde + Nicotinamide adenine dinucleotide phosphate - reduced → 3-Hydroxypropanoate + Nicotinamide adenine dinucleotide phosphate in the cytosol. Malonic semialdehyde reductase (EC 1.1.1.-, 1.1.1.298), encoded by lp_3096 [lp_3096_b1539]. KEGG R09289; MetaNetX MNXR101737.
- CTP + 2 Flavodoxin reduced + 2 H+ → DCTP + 2 Flavodoxin semi oxidized + H2O in the cytosol. Ribonucleoside-triphosphate reductase (CTP) (flavodoxin), no gene assigned. MetaNetX MNXR104078.
- Flavodoxin (reduced) - obsolete + GTP → DGTP + Flavodoxin (oxidized) - obsolete + H2O in the cytosol. Ribonucleoside-triphosphate reductase (GTP) (flavodoxin), encoded by lp_1477 [lp_1477_KPN_00707]. MetaNetX MNXR104074.
- ATP + Flavodoxin (reduced) - obsolete → DATP + Flavodoxin (oxidized) - obsolete + H2O in the cytosol. Ribonucleoside-triphosphate reductase (ATP) (flavodoxin), encoded by lp_1477 [lp_1477_KPN_00707]. MetaNetX MNXR104071.

Subsystem: Nucleotide Salvage Pathway